Tyrosine metabolism in an organism or community that the file does not name
Subsystem of Model Exported from COBRA Toolbox (Rimmi-K/chkn26), a genome-scale metabolic model of an organism or community that the file does not name. It holds 12 reactions and 11 genes.
The model file names no subsystems; reactions are grouped by the subsystem or pathway that their identifiers have in BiGG, VMH, KEGG or MetaCyc, so a group may be only a fragment of its pathway.

reaction | equation | compartment | EC | gene rule | PMID
3HLYTCL: 3-Hydroxy-L-tyrosine carboxy-lyase | L-dopa + H+ => CO2 + dopaminium(1+) | cytosol | 4.1.1.28 | G_420947 [DDC] | -
DOPABMO: dopamine beta-monooxygenase | L-ascorbate + dopaminium(1+) + H+ + O2 => dehydroascorbide(1-) + H2O + Norepinephrine | cytosol | 1.14.17.1 | G_395549 [DBH] | -
SALMCOM: S-Adenosyl-L-methionine:catechol O-methyltransferase | S-Adenosyl-L-methionine + Norepinephrine => S-Adenosyl-L-homocysteine + H+ + L-Normetanephrine | cytosol | 2.1.1.6 | G_100857436 [LRTOMT] | -
34DHOXPEGOX: 3,4-Dihydroxyphenylethyleneglycol:NAD+ oxidoreductase | 3,4-Dihydroxymandelaldehyde + H+ + NADH <=> 3,4-Dihydroxyphenylethyleneglycol + NAD+ | cytosol | 1.1.1.1 | G_395979 [ADH6] or G_422705 [ADH4] or G_771920 [ADH1C] or G_100857280 [LOC100857280] | -
34DHPLACOX_nadp_: 3,4-Dihydroxyphenylacetaldehyde:NADP+ oxidoreductase | 3,4-Dihydroxyphenylacetaldehyde + H2O + NADP+ <=> (3,4-dihydroxyphenyl)acetate + 2 H+ + NADPH | cytosol | 1.2.1.5 | (G_428812 [ALDH3B1] and G_428813 [ALDH3B2]) or G_395389 [ALDH1A3] | -
34DHXMANDACOX: 3,4-Dihydroxymandelaldehyde:NAD+ oxidoreductase | 3,4-Dihydroxymandelaldehyde + H2O + NAD+ => 3,4-Dihydroxymandelate + 2 H+ + NADH | cytosol | 1.2.1.5 | (G_428812 [ALDH3B1] and G_428813 [ALDH3B2]) or G_395389 [ALDH1A3] | -
34DHXMANDACOX_nadp_: 3,4-Dihydroxymandelaldehyde:NADP+ oxidoreductase | 3,4-Dihydroxymandelaldehyde + H2O + NADP+ <=> 3,4-Dihydroxymandelate + 2 H+ + NADPH | cytosol | 1.2.1.5 | (G_428812 [ALDH3B1] and G_428813 [ALDH3B2]) or G_395389 [ALDH1A3] | -
4HOXPACDOX_nadp_: 4-Hydroxyphenylacetaldehyde:NADP+ oxidoreductase | (4-hydroxyphenyl)acetaldehyde + H2O + NADP+ <=> 4-hydroxyphenylacetate + 2 H+ + NADPH | cytosol | 1.2.1.5 | (G_428812 [ALDH3B1] and G_428813 [ALDH3B2]) or G_395389 [ALDH1A3] | -
RE2049C: RE2049 | 4-hydroxyphenylacetate + Nitrite <=> 4-hydroxy-3-nitrophenylacetate + 2 H+ | cytosol | - | - | -
HMR_6771: 3- (4-Hydroxyphenyl)Pyruvate Keto-Enol-Isomerase | 3-(4-hydroxyphenyl)pyruvate => 2-Hydroxy-3-(4-Hydroxyphenyl)Propenoate | cytosol | 5.3.2.1 | G_100857237 [MIF] | -
SALMCOM2: S-Adenosyl-L-methionine:catechol O-methyltransferase | Adrenaline + S-Adenosyl-L-methionine => S-Adenosyl-L-homocysteine + H+ + Metanephrine | cytosol | 2.1.1.6 | G_100857436 [LRTOMT] | -
RE1920C: RE1920 | salsolinol 1-carboxylate + S-Adenosyl-L-methionine => salsoline-1-carboxylate + S-Adenosyl-L-homocysteine + H+ | cytosol | 2.1.1.6 | G_100857436 [LRTOMT] | -

Genes: G_420947, G_395549, G_395979, G_422705, G_771920, G_100857280, G_428812, G_428813, G_395389, G_100857237, G_100857436